Nitrotoluene degradation in Salmonella enterica subsp. enterica serovar Typhi str. Ty2
Subsystem of Path2Models BMID000000140268, a genome-scale metabolic model of Salmonella enterica subsp. enterica serovar Typhi str. Ty2. It holds 4 reactions and 7 genes.
The model assigns no subsystems; reactions are grouped by the KEGG pathway of their KEGG reaction, so a group may be only a fragment of its pathway. Arrows are two-way because the pipeline did not curate directions.

1. R08034 (MNXR17778_i), EC 1.12.7.2, 1.12.99.6, 1.2.7.1, 1.2.7.4, 1.2.99.2, 2.1.1.245
   2,4-Diamino-6-nitrotoluene <=> 2,4-Diamino-6-hydroxylaminotoluene  (intracellular)
   Genes: t1089 or t1458 or t3068 or t3071

2. R08042 (MNXR17785_i), EC 1.-.-.-
   H2O + 2-hydroxylamino-4,6-dinitrotoluene + 2 NAD(+) <=> 2 H(+) + 2 NADH(2-) + 2,4,6-trinitrotoluene  (intracellular)
   Genes: t1304 or t2022 or t2290

3. R08017 (MNXR17762_i), EC 1.-.-.-
   2 H(+) + 2 NADH(2-) + 2,4,6-trinitrotoluene <=> 4-hydroxylamino-2,6-dinitrotoluene + H2O + 2 NAD(+)  (intracellular)
   Genes: t1304 or t2022 or t2290

4. R08014 (MNXR8970_i), EC 1.-.-.-, 1.7.1.-
   2 H(+) + 2,4,6-trinitrotoluene + 2 NADPH <=> 4-hydroxylamino-2,6-dinitrotoluene + H2O + 2 NADP(+)  (intracellular)
   Genes: t1304 or t2022 or t2290